One subsystem of Model Exported from COBRA Toolbox (hongzhonglu/yeast_GEM_multi_omics_analysis), a genome-scale metabolic model of Saccharomyces cerevisiae S288C: 72 reactions and 3 genes.

reaction | equation | compartment | EC | gene rule | PMID
laurate transport, cytoplasm-ER membrane | laurate (s_1065) <=> laurate (s_2832) | cytoplasm | - | - | -
myristate transport, cytoplasm-ER membrane | myristate (s_1161) <=> myristate (s_2835) | cytoplasm | - | - | -
palmitate transport, cytoplasm-ER membrane | palmitate (s_1286) <=> palmitate (s_2836) | cytoplasm | - | - | -
palmitoleate transport, cytoplasm-ER membrane | palmitoleate (s_1293) <=> palmitoleate (s_2837) | cytoplasm | - | - | -
stearate transport, cytoplasm-ER membrane | stearate (s_1449) <=> stearate (s_2838) | cytoplasm | - | - | -
oleate transport, cytoplasm-ER membrane | oleate (s_1260) <=> oleate (s_2839) | cytoplasm | - | - | -
malonyl-CoA transport, cytoplasm-ER membrane | malonyl-CoA (s_1101) <=> malonyl-CoA (s_2782) | cytoplasm | - | - | -
lauroyl-CoA transport, cytoplasm-ER membrane | lauroyl-CoA (s_1073) <=> lauroyl-CoA (s_2781) | cytoplasm | - | - | -
myristoyl-CoA transport, cytoplasm-ER membrane | myristoyl-CoA (s_1176) <=> myristoyl-CoA (s_2787) | cytoplasm | - | - | -
palmitoyl-CoA transport, cytoplasm-ER membrane | palmitoyl-CoA (s_1302) <=> palmitoyl-CoA (s_2789) | cytoplasm | - | - | -
palmitoleoyl-CoA transport, cytoplasm-ER membrane | palmitoleoyl-CoA(4-) (s_2877) <=> palmitoleoyl-CoA(4-) (s_2819) | cytoplasm | - | - | -
stearoyl-CoA transport, cytoplasm-ER membrane | stearoyl-CoA (s_1454) <=> stearoyl-CoA (s_2791) | cytoplasm | - | - | -
oleoyl-CoA transport, cytoplasm-ER membrane | oleoyl-CoA (s_1262) <=> oleoyl-CoA (s_2821) | cytoplasm | - | - | -
icosanoyl-CoA transport, cytoplasm-ER membrane | icosanoyl-CoA (s_2878) <=> icosanoyl-CoA (s_2793) | cytoplasm | - | - | -
docosanoyl-CoA transport, cytoplasm-ER membrane | docosanoyl-CoA (s_2880) <=> docosanoyl-CoA (s_2795) | cytoplasm | - | - | -
tetracosanoyl-CoA transport, cytoplasm-ER membrane | tetracosanoyl-CoA (s_1479) <=> tetracosanoyl-CoA (s_2797) | cytoplasm | - | - | -
hexacosanoyl-CoA transport, cytoplasm-ER membrane | hexacosanoyl-CoA (s_0816) <=> hexacosanoyl-CoA (s_2816) | cytoplasm | - | - | -
H+ transport, cytoplasm-ER membrane | H+ (s_0794) <=> H+ (s_2783) | cytoplasm | - | - | -
H2O transport, cytoplasm-ER membrane | H2O (s_0803) <=> H2O (s_2808) | cytoplasm | - | AQY2 [YLL052C] or AQY1 [YPR192W] | -
CO2 transport, cytoplasm-ER membrane | CO2 (s_0456) <=> CO2 (s_2784) | cytoplasm | - | - | -
coenzyme A transport, cytoplasm-ER membrane | CoA (s_0529) <=> CoA (s_2785) | cytoplasm | - | - | -
NADPH transport, cytoplasm-ER membrane | NADPH (s_1212) <=> NADPH (s_2799) | cytoplasm | - | - | -
NADP(+) transport, cytoplasm-ER membrane | NADP(+) (s_1207) <=> NADP(+) (s_2800) | cytoplasm | - | - | -
O2 transport, cytoplasm-ER membrane | oxygen (s_1275) <=> oxygen (s_2817) | cytoplasm | - | - | -
NADH transport, cytoplasm-ER membrane | NADH (s_1203) <=> NADH (s_2818) | cytoplasm | - | - | -
NAD transport, cytoplasm-ER membrane | NAD (s_1198) <=> NAD (s_2820) | cytoplasm | - | - | -
glycerol 3-phosphate transport, cytoplasm-ER membrane | glycerol 3-phosphate (s_0767) <=> glycerol 3-phosphate (s_2934) | cytoplasm | - | - | -
dihydroxyacetone phosphate transport, cytoplasm-ER membrane | dihydroxyacetone phosphate (s_0629) <=> dihydroxyacetone phosphate (s_2939) | cytoplasm | - | - | -
diphosphate transport, cytoplasm-ER membrane | diphosphate (s_0633) <=> diphosphate (s_2834) | cytoplasm | - | - | -
phosphate transport, cytoplasm-ER membrane | phosphate (s_1322) <=> phosphate (s_2966) | cytoplasm | - | - | -
CTP transport, cytoplasm-ER membrane | CTP (s_0539) <=> CTP (s_3083) | cytoplasm | - | - | -
CDP transport, cytoplasm-ER membrane | CDP (s_0467) <=> CDP (s_3215) | cytoplasm | - | - | -
CMP transport, cytoplasm-ER membrane | CMP (s_0526) <=> CMP (s_3108) | cytoplasm | - | - | -
CDP-ethanolamine transport, cytoplasm-ER membrane | CDP-ethanolamine (s_0474) <=> CDP-ethanolamine (s_3216) | cytoplasm | - | - | -
CDP-choline transport, cytoplasm-ER membrane | CDP-choline (s_0469) <=> CDP-choline (s_3217) | cytoplasm | - | - | -
ATP transport, cytoplasm-ER membrane | ATP (s_0434) <=> ATP (s_2831) | cytoplasm | - | - | -
AMP transport, cytoplasm-ER membrane | AMP (s_0423) <=> AMP (s_2833) | cytoplasm | - | - | -
L-serine transport, cytoplasm-ER membrane | L-serine (s_1039) <=> L-serine (s_3107) | cytoplasm | - | GAP1 [YKR039W] | -
myo-inositol transport, cytoplasm-ER membrane | myo-inositol (s_1153) <=> myo-inositol (s_3117) | cytoplasm | - | - | -
S-adenosyl-L-methionine transport, cytoplasm-ER membrane | S-adenosyl-L-methionine (s_1416) <=> S-adenosyl-L-methionine (s_3182) | cytoplasm | - | - | -
S-adenosyl-L-homocysteine transport, cytoplasm-ER membrane | S-adenosyl-L-homocysteine (s_1413) <=> S-adenosyl-L-homocysteine (s_3183) | cytoplasm | - | - | -
episterol transport, cytoplasm-ER membrane | episterol (s_0657) <=> episterol (s_3432) | cytoplasm | - | - | -
fecosterol transport, cytoplasm-ER membrane | fecosterol (s_0700) <=> fecosterol (s_3435) | cytoplasm | - | - | -
lanosterol transport, cytoplasm-ER membrane | lanosterol (s_1059) <=> lanosterol (s_3438) | cytoplasm | - | - | -
ergosterol transport, cytoplasm-ER membrane | ergosterol (s_0666) <=> ergosterol (s_3441) | cytoplasm | - | - | -
zymosterol transport, cytoplasm-ER membrane | zymosterol (s_1569) <=> zymosterol (s_3444) | cytoplasm | - | - | -
diglyceride (1-16:0, 2-16:1) transport, cytoplasm-ER membrane | diglyceride (1-16:0, 2-16:1) (s_3497) <=> diglyceride (1-16:0, 2-16:1) (s_2967) | cytoplasm | - | - | -
diglyceride (1-16:1, 2-16:1) transport, cytoplasm-ER membrane | diglyceride (1-16:1, 2-16:1) (s_3500) <=> diglyceride (1-16:1, 2-16:1) (s_2969) | cytoplasm | - | - | -
diglyceride (1-18:0, 2-16:1) transport, cytoplasm-ER membrane | diglyceride (1-18:0, 2-16:1) (s_3502) <=> diglyceride (1-18:0, 2-16:1) (s_2971) | cytoplasm | - | - | -
diglyceride (1-18:1, 2-16:1) transport, cytoplasm-ER membrane | diglyceride (1-18:1, 2-16:1) (s_3504) <=> diglyceride (1-18:1, 2-16:1) (s_2973) | cytoplasm | - | - | -
diglyceride (1-16:0, 2-18:1) transport, cytoplasm-ER membrane | diglyceride (1-16:0, 2-18:1) (s_3506) <=> diglyceride (1-16:0, 2-18:1) (s_2968) | cytoplasm | - | - | -
diglyceride (1-16:1, 2-18:1) transport, cytoplasm-ER membrane | diglyceride (1-16:1, 2-18:1) (s_3508) <=> diglyceride (1-16:1, 2-18:1) (s_2970) | cytoplasm | - | - | -
diglyceride (1-18:0, 2-18:1) transport, cytoplasm-ER membrane | diglyceride (1-18:0, 2-18:1) (s_3510) <=> diglyceride (1-18:0, 2-18:1) (s_2972) | cytoplasm | - | - | -
diglyceride (1-18:1, 2-18:1) transport, cytoplasm-ER membrane | diglyceride (1-18:1, 2-18:1) (s_3512) <=> diglyceride (1-18:1, 2-18:1) (s_2974) | cytoplasm | - | - | -
1-phosphatidyl-1D-myo-inositol (1-16:0, 2-16:1) transport, cytoplasm-ER membrane | 1-phosphatidyl-1D-myo-inositol (1-16:0, 2-16:1) (s_3545) <=> 1-phosphatidyl-1D-myo-inositol (1-16:0, 2-16:1) (s_3118) | cytoplasm | - | - | -
1-phosphatidyl-1D-myo-inositol (1-16:1, 2-16:1) transport, cytoplasm-ER membrane | 1-phosphatidyl-1D-myo-inositol (1-16:1, 2-16:1) (s_3547) <=> 1-phosphatidyl-1D-myo-inositol (1-16:1, 2-16:1) (s_3119) | cytoplasm | - | - | -
1-phosphatidyl-1D-myo-inositol (1-18:0, 2-16:1) transport, cytoplasm-ER membrane | 1-phosphatidyl-1D-myo-inositol (1-18:0, 2-16:1) (s_3549) <=> 1-phosphatidyl-1D-myo-inositol (1-18:0, 2-16:1) (s_3120) | cytoplasm | - | - | -
1-phosphatidyl-1D-myo-inositol (1-18:1, 2-16:1) transport, cytoplasm-ER membrane | 1-phosphatidyl-1D-myo-inositol (1-18:1, 2-16:1) (s_3551) <=> 1-phosphatidyl-1D-myo-inositol (1-18:1, 2-16:1) (s_3121) | cytoplasm | - | - | -
1-phosphatidyl-1D-myo-inositol (1-16:0, 2-18:1) transport, cytoplasm-ER membrane | 1-phosphatidyl-1D-myo-inositol (1-16:0, 2-18:1) (s_3553) <=> 1-phosphatidyl-1D-myo-inositol (1-16:0, 2-18:1) (s_3122) | cytoplasm | - | - | -
1-phosphatidyl-1D-myo-inositol (1-16:1, 2-18:1) transport, cytoplasm-ER membrane | 1-phosphatidyl-1D-myo-inositol (1-16:1, 2-18:1) (s_3555) <=> 1-phosphatidyl-1D-myo-inositol (1-16:1, 2-18:1) (s_3123) | cytoplasm | - | - | -
1-phosphatidyl-1D-myo-inositol (1-18:0, 2-18:1) transport, cytoplasm-ER membrane | 1-phosphatidyl-1D-myo-inositol (1-18:0, 2-18:1) (s_3557) <=> 1-phosphatidyl-1D-myo-inositol (1-18:0, 2-18:1) (s_3124) | cytoplasm | - | - | -
1-phosphatidyl-1D-myo-inositol (1-18:1, 2-18:1) transport, cytoplasm-ER membrane | 1-phosphatidyl-1D-myo-inositol (1-18:1, 2-18:1) (s_3559) <=> 1-phosphatidyl-1D-myo-inositol (1-18:1, 2-18:1) (s_3125) | cytoplasm | - | - | -
sn-glycero-3-phosphocholine transport, ER membrane-cytoplasm | sn-glycero-3-phosphocholine (s_3447) <=> sn-glycero-3-phosphocholine (s_1433) | cytoplasm | - | - | -
ergosterol ester transport, ER membrane-cytoplasm | ergosterol ester backbone (s_3709) <=> ergosterol ester backbone (s_0672) | cytoplasm | - | - | -
phosphatidyl-L-serine transport, ER membrane-cytoplasm | phosphatidyl-L-serine backbone (s_3710) <=> phosphatidyl-L-serine backbone (s_1337) | cytoplasm | - | - | -
phosphatidylcholine transport, ER membrane-cytoplasm | phosphatidylcholine backbone (s_3711) <=> phosphatidylcholine backbone (s_1346) | cytoplasm | - | - | -
phosphatidylethanolamine transport, ER membrane-cytoplasm | phosphatidylethanolamine backbone (s_3712) <=> phosphatidylethanolamine backbone (s_1351) | cytoplasm | - | - | -
triglyceride transport, ER membrane-cytoplasm | triglyceride backbone (s_3713) <=> triglyceride backbone (s_1524) | cytoplasm | - | - | -
phosphatidate transport | phosphatidate backbone (s_3730) => phosphatidate backbone (s_3731) | cytoplasm | - | - | -
diglyceride transport | diglyceride backbone (s_3732) => diglyceride backbone (s_3733) | cytoplasm | - | - | -
sn-2-acyl-1-lysophosphatidylinositol transport | sn-2-acyl-1-lysophosphatidylinositol backbone (s_3734) => sn-2-acyl-1-lysophosphatidylinositol backbone (s_3735) | cytoplasm | - | - | -
ATP transport | ATP (s_0434) + ADP (s_3987) <=> ADP (s_0394) + ATP (s_2831) | cytoplasm | - | - | -

Subsystem: Transport [c, erm]